AGORA2 Klebsiella pneumoniae UHKPC40: Phenylalanine metabolism
Organism: Klebsiella pneumoniae UHKPC40
29 reactions and 57 genes.
Reactions are grouped by the subsystem they have in other AGORA2 strains.

reaction | equation | compartment | EC | gene rule | PMID
3HCINNMH: 3-hydroxycinnamate hydroxylase | 3-hydroxycinnamic acid + H+ + NADH + O2 => 2,3-dihydroxicinnamic acid + H2O + NAD+ | cytoplasm | 1.14.13.- | HK46_RS09460 | -
DHCINDO: 2,3-dihydroxycinnamate 1,2-dioxygenase | 2,3-dihydroxicinnamic acid + O2 => H+ + 2-hydroxy-6-ketononatrienedioate | cytoplasm | 1.13.11.16 | HK46_RS09465 | -
HKNTDH: 2-hydroxy-6-ketononotrienedioate hydrolase | H2O + 2-hydroxy-6-ketononatrienedioate => Fumarate + H+ + 2-Oxopent-4-enoate | cytoplasm | 3.7.1.14 | HK46_RS09470 or HK46_RS19060 | -
OP4ENH: 2-oxopent-4-enoate hydratase | H2O + 2-Oxopent-4-enoate => 4-Hydroxy-2-oxopentanoate | cytoplasm | 4.2.1.80 | HK46_RS09475 or WP_002908598.1 | -
HOPNTAL: 4-hydroxy-2-oxopentanoate aldolase | 4-Hydroxy-2-oxopentanoate => Acetaldehyde + Pyruvate | cytoplasm | 4.1.3.39 | HK46_RS09485 or WP_004151836.1 or WP_004151836.1 or HK46_RS09485 | -
3HPPPNH: 3-(3-hydroxy-phenyl)propionate hydroxylase | 3-(3-hydroxy-phenyl)propionate + H+ + NADH + O2 => 3-(2,3-Dihydroxyphenyl)propanoate + H2O + NAD+ | cytoplasm | 1.14.13.- | HK46_RS09460 | -
HPPPNDO: 2,3-dihydroxypheylpropionate 1,2-dioxygenase | 3-(2,3-Dihydroxyphenyl)propanoate + O2 => H+ + 2-Hydroxy-6-oxonona-2,4-diene-1,9-dioate | cytoplasm | 1.13.11.16 | HK46_RS09465 | -
HKNDDH: 2-hydroxy-6-ketonona-2,4-dienedioic acid hydrolase | H2O + 2-Hydroxy-6-oxonona-2,4-diene-1,9-dioate => H+ + 2-Oxopent-4-enoate + Succinate | cytoplasm | 3.7.1.- | HK46_RS09470 or HK46_RS19060 | -
AROH: L-Arogenate hydro-lyase | L-Arogenate + H+ => CO2 + H2O + L-phenylalanine | cytoplasm | 4.2.1.51 | 1284787.3.5009_14.peg | -
PHETA1: Phenylalanine Transaminase | 2-Oxoglutarate + L-phenylalanine <=> L-glutamate + keto-phenylpyruvate | cytoplasm | 2.6.1.1, 2.6.1.42, 2.6.1.5, 2.6.1.57, 2.6.1.58, 2.6.1.9 | 1284787.3.2063_20.peg or 1284787.3.2727_16.peg or 1284787.3.2731_21.peg or 1284787.3.2936_21.peg or 1284787.3.2937_21.peg or 1284787.3.3088_21.peg or 1284787.3.3255_21.peg or 1284787.3.400_16.peg or 1284787.3.5033_21.peg or 1284787.3.5321_21.peg or 1284787.3.833_21.peg | -
LAGAT: L-arogenate aminotransferase | L-Arogenate + 2-Oxoglutarate <=> L-glutamate + Prephenate | cytoplasm | - | HK46_RS13775 or WP_004174227.1 | -
LARGNAT: L-arogenate:2-oxoglutarate aminotransferase | L-Arogenate + Oxaloacetate <=> L-aspartate + Prephenate | cytoplasm | 2.6.1.57 | 1284787.3.2063_20.peg or 1284787.3.2727_16.peg or 1284787.3.2731_21.peg or 1284787.3.2936_21.peg or 1284787.3.2937_21.peg or 1284787.3.3088_21.peg or 1284787.3.3255_21.peg or 1284787.3.400_16.peg or 1284787.3.5033_21.peg or 1284787.3.5321_21.peg or 1284787.3.833_21.peg | -
PPNDH: prephenate dehydratase | H+ + Prephenate => CO2 + H2O + keto-phenylpyruvate | cytoplasm | 4.2.1.51 | 1284787.3.5009_14.peg or 1284787.3.789_10_13.peg | -
PPOR: Phenylpyruvate:Oxygen Oxidoreductase (Hydroxylating, Decarboxylating) | O2 + keto-phenylpyruvate => 2-Hydroxyphenylacetate + CO2 | cytoplasm | 1.13.11.27 | WP_004151843.1 or HK46_RS09420 or WP_004151843.1 or HK46_RS09420 | -
PHYCBOXL: L-Phenylalanine Carboxy-Lyase | H+ + L-phenylalanine => CO2 + 2-phenylethanamine | cytoplasm | 4.1.1.28, 4.1.1.53 | WP_004151857.1 or HK46_RS20700 | -
PhAL: L-Phenylalanine ammonia-lyase | L-phenylalanine <=> trans-Cinnamate + Ammonium | cytoplasm | - | HK46_RS10570 or WP_002895420.1 | -
DDPA: 3-deoxy-D-arabino-heptulosonate 7-phosphate synthetase | D-Erythrose 4-phosphate + H2O + Phosphoenolpyruvate => 2-Dehydro-3-deoxy-D-arabino-heptonate 7-phosphate + phosphate | cytoplasm | 4.1.2.15 | (HK46_RS14425 or HK46_RS09235 or HK46_RS22670) and unknown genes | -
DHQS: 3-dehydroquinate synthase | 2-Dehydro-3-deoxy-D-arabino-heptonate 7-phosphate => 3-Dehydroquinate + phosphate | cytoplasm | 4.2.3.4 | WP_002920264.1 or HK46_RS14965 | -
DHQTi: 3-dehydroquinate dehydratase, irreversible | 3-Dehydroquinate => 3-Dehydroshikimate + H2O | cytoplasm | 4.2.1.10 | HK46_RS03360 or HK46_RS02195 or WP_002918732.1 | -
SHK3Dr: shikimate dehydrogenase | 3-Dehydroshikimate + H+ + NADPH <=> NADP+ + Shikimate | cytoplasm | 1.1.1.25 | HK46_RS10950 or HK46_RS09430 or HK46_RS22275 or HK46_RS03370 or WP_002908801.1 or WP_002891619.1 or WP_002884583.1 or HK46_RS14070 or WP_002919126.1 or WP_002888460.1 | -
SHKK: shikimate kinase | ATP + Shikimate => ADP + H+ + Shikimate 5-phosphate | cytoplasm | 2.7.1.71 | 1284787.3.2348_1.peg or 1284787.3.925_3.peg | -
PSCVT: 3-phosphoshikimate 1-carboxyvinyltransferase | Phosphoenolpyruvate + Shikimate 5-phosphate <=> 5-O-(1-Carboxyvinyl)-3-phosphoshikimate + phosphate | cytoplasm | 2.5.1.19 | 1284787.3.5147_6.peg | -
CHORS: chorismate synthase | 5-O-(1-Carboxyvinyl)-3-phosphoshikimate => chorismate + phosphate | cytoplasm | 4.2.3.5 | 1284787.3.349_9.peg | -
CHORM: chorismate mutase | chorismate => Prephenate | cytoplasm | 5.4.99.5 | 1284787.3.787_10_23.peg or 1284787.3.789_10_13.peg | -
QUI5OR: Quinate:NAD+ 5-oxidoreductase | NAD+ + Quinate <=> 3-Dehydroquinate + H+ + NADH | cytoplasm | - | WP_002907558.1 | -
MELTOX: Melilotate 3-monooxygenase | H+ + Melilotate + NADH + O2 => 3-(2,3-Dihydroxyphenyl)propanoate + H2O + NAD+ | cytoplasm | 1.14.13.4 | HK46_RS09460 | -
QUIDH: Quinate:pyrroloquinoline-quinone 5-oxidoreductase | Pyrroloquinoline-quinone + Quinate => 3-Dehydroquinate + Reduced pyrroloquinoline-quinone | cytoplasm | 1.1.99.25 | HK46_RS00080 | -
r0545: Phenylacetaldehyde:NAD+ Oxidoreductase Phenylalanine Metabolism Styrene Degradation | H2O + NAD+ + phenylacetaldehyde => 2 H+ + NADH + phenylacetate | cytoplasm | 1.2.1.5 | WP_004151587.1 or HK46_RS13195 | -
PACCOAL: Phenylacetate Coenzyme A Ligase | ATP + CoA + phenylacetate => AMP + phenylacetyl-CoA(4-) + Diphosphate | cytoplasm | 6.2.1.30 | HK46_RS13270 | -

Genes: HK46_RS09460, 1284787.3.5009_14.peg, 1284787.3.787_10_23.peg, 1284787.3.789_10_13.peg, 1284787.3.349_9.peg, HK46_RS14425, HK46_RS09235, HK46_RS22670, HK46_RS09465, WP_002920264.1, HK46_RS14965, HK46_RS03360, HK46_RS02195, WP_002918732.1, HK46_RS09470, HK46_RS19060, HK46_RS09485, WP_004151836.1, HK46_RS13775, WP_004174227.1, 1284787.3.2063_20.peg, 1284787.3.2727_16.peg, 1284787.3.2731_21.peg, 1284787.3.2936_21.peg, 1284787.3.2937_21.peg, 1284787.3.3088_21.peg, 1284787.3.3255_21.peg, 1284787.3.400_16.peg, 1284787.3.5033_21.peg, 1284787.3.5321_21.peg, 1284787.3.833_21.peg, HK46_RS09475, WP_002908598.1, HK46_RS13270, WP_004151857.1, HK46_RS20700, WP_004151843.1, HK46_RS09420, 1284787.3.5147_6.peg, HK46_RS10570, WP_002895420.1, WP_002907558.1, HK46_RS00080, HK46_RS10950, HK46_RS09430, HK46_RS22275, HK46_RS03370, WP_002908801.1, WP_002891619.1, WP_002884583.1, HK46_RS14070, WP_002919126.1, WP_002888460.1, 1284787.3.2348_1.peg, 1284787.3.925_3.peg, WP_004151587.1, HK46_RS13195